Path2Models BMID000000140613: Purine metabolism
Organism: Haemophilus parasuis serovar 5 (strain SH0165)
88 reactions and 95 genes.
The model assigns no subsystems; reactions are grouped by the KEGG pathway of their KEGG reaction, so a group may be only a fragment of its pathway. Arrows are two-way because the pipeline did not curate directions.

- pyruvate + ATP <-> H(+) + ADP + phosphoenolpyruvate in the intracellular. ATP:pyruvate 2-O-phosphotransferase (EC 2.7.1.40), encoded by HAPS_2182 or HAPS_0150 or MetaCyc_GH24_1640_MONOMER or MetaCyc_GH24_1853_MONOMER or MetaCyc_GH24_2182_MONOMER.
- H(+) + pyruvate + GTP <-> H(+) + GDP(2-) + phosphoenolpyruvate in the intracellular. GTP:pyruvate 2-O-phosphotransferase (EC 2.7.1.40), encoded by HAPS_2182 or HAPS_0150.
- thioredoxin + GDP(2-) <-> thioredoxin disulfide + H2O + dGDP in the intracellular. 2'-Deoxyguanosine 5'-diphosphate:oxidized-thioredoxin 2'-oxidoreductase (EC 1.17.4.1), encoded by HAPS_1341 or HAPS_1342 or MetaCyc_GH24_1341_MONOMER or MetaCyc_GH24_1342_MONOMER.
- dGDP + ADP <-> ATP + dGMP(2-) in the intracellular. ATP:dGMP phosphotransferase (EC 2.7.4.12, 2.7.4.8), encoded by HAPS_2015.
- H2O + dGMP(2-) <-> 2'-deoxyguanosine + phosphate in the intracellular. 2'-Deoxyguanosine 5'-monophosphate phosphohydrolase (EC 3.1.3.2, 3.1.3.31, 3.1.3.5, 3.1.3.6, 3.6.1.11), encoded by HAPS_0478 or HAPS_1749.
- guanine + 2-deoxy-alpha-D-ribose 1-phosphate(2-) <-> 2'-deoxyguanosine + phosphate in the intracellular. Deoxyguanosine:orthophosphate ribosyltransferase (EC 2.4.2.1, 2.4.2.4), encoded by HAPS_1222.
- H2O + dGTP(3-) <-> H(+) + triphosphate(4-) + 2'-deoxyguanosine in the intracellular. dGTP triphosphohydrolase (EC 3.1.5.1), encoded by HAPS_0934.
- H(+) + dGMP(2-) + ADP <-> ATP + 2'-deoxyguanosine in the intracellular. ATP:deoxyguanosine 5'-phosphotransferase (EC 2.7.1.113, 2.7.1.74), encoded by HAPS_0478 or HAPS_1749.
- H2O + dGTP(3-) <-> H(+) + diphosphate(3-) + dGMP(2-) in the intracellular. 2'-Deoxyguanosine 5'-triphosphate diphosphohydrolase (EC 3.5.4.25, 3.6.1.-, 3.6.1.19, 3.6.1.23, 3.6.1.55, 3.6.1.56), encoded by HAPS_2228.
- H2O + L-glutamine zwitterion + 5-phosphoribosyl diphosphate <-> diphosphate(3-) + 5-phosphonato-D-ribosylaminium(1-) + L-glutamate in the intracellular. 5-phosphoribosylamine:diphosphate phospho-alpha-D-ribosyltransferase (glutamate-amidating) (EC 2.4.2.14), encoded by HAPS_0697 or MetaCyc_GH24_697_MONOMER or MetaCyc_GH24_1906_MONOMER.
- H2O + 5'-xanthylate(2-) + ATP + L-glutamine zwitterion <-> 2 H(+) + diphosphate(3-) + GMP(3-) + AMP + L-glutamate in the intracellular. Xanthosine-5'-phosphate:L-glutamine amido-ligase (AMP-forming) (EC 6.3.4.1, 6.3.5.2), encoded by HAPS_0297 or MetaCyc_GH24_297_MONOMER.
- H2O + ATP + L-glutamine zwitterion + N(2)-formyl-N(1)-(5-phospho-D-ribosyl)glycinamide(2-) <-> H(+) + 2-(Formamido)-N1-(5-prime-phosphoribosyl)acetamidine + ADP + L-glutamate + phosphate in the intracellular. 5'-Phosphoribosylformylglycinamide:L-glutamine amido-ligase (ADP-forming) (EC 6.3.5.3), encoded by HAPS_1978 or MetaCyc_GH24_528_MONOMER or MetaCyc_GH24_1978_MONOMER.
- H(+) + ATP + 2-(Formamido)-N1-(5-prime-phosphoribosyl)acetamidine <-> H(+) + 5-amino-1-(5-phosphonato-D-ribosyl)imidazol-3-ium + ADP + phosphate in the intracellular. 2-(Formamido)-N1-(5-phosphoribosyl)acetamidine cyclo-ligase (ADP-forming) (EC 6.3.3.1), encoded by HAPS_0920 or MetaCyc_GH24_920_MONOMER.
- 2 H(+) + 5-carboxylatoamino-1-(5-O-phosphonato-D-ribosyl)imidazole(3-) + ADP + phosphate <-> ATP + 5-amino-1-(5-phosphonato-D-ribosyl)imidazol-3-ium + bicarbonate in the intracellular. 5-amino-1-(5-phospho-D-ribosyl)imidazole:carbon-dioxide ligase (ADP-forming) (EC 6.3.4.18), encoded by HAPS_0496 or MetaCyc_GH24_496_MONOMER.
- 2 H(+) + 5-amino-1-(5-phosphonato-D-ribosyl)imidazole-4-carboxylate <-> CO(2) + 5-amino-1-(5-phosphonato-D-ribosyl)imidazol-3-ium in the intracellular. 1-(5-phospho-D-ribosyl)-5-amino-4-imidazolecarboxylate carboxy-lyase (EC 4.1.1.21), encoded by MetaCyc_GH24_494_MONOMER or MetaCyc_GH24_496_MONOMER.
- 2 H(+) + carbamoyl phosphate(2-) + ADP <-> CO(2) + NH4(+) + ATP in the intracellular. ATP:carbamate phosphotransferase (EC 2.7.2.2), no gene assigned.
- 2 H(+) + diphosphate(3-) + GMP(3-) + AMP <-> NH4(+) + 5'-xanthylate(2-) + ATP in the intracellular. Xanthosine-5'-phosphate:ammonia ligase (AMP-forming) (EC 6.3.4.1, 6.3.5.2), encoded by HAPS_0297 or MetaCyc_GH24_297_MONOMER.
- H(+) + H2O + 2'-deoxyadenosine <-> NH4(+) + 2'-deoxyinosine in the intracellular. Deoxyadenosine aminohydrolase (EC 3.5.4.17, 3.5.4.4), no gene assigned.
- hypoxanthine + 2-deoxy-alpha-D-ribose 1-phosphate(2-) <-> phosphate + 2'-deoxyinosine in the intracellular. Deoxyinosine:orthophosphate ribosyltransferase (EC 2.4.2.1, 2.4.2.4), encoded by HAPS_1222.
- H(+) + H2O + adenosine <-> NH4(+) + inosine in the intracellular. Adenosine aminohydrolase (EC 3.5.4.4), no gene assigned.
- inosine + phosphate <-> IMP(2-) + H2O in the intracellular. Inosine 5'-monophosphate phosphohydrolase (EC 3.1.3.1, 3.1.3.31, 3.1.3.5), encoded by HAPS_0478 or HAPS_1749 or MetaCyc_GH24_478_MONOMER.
- H(+) + IMP(2-) + L-aspartate(1-) + GTP <-> 2 H(+) + GDP(2-) + N(6)-(1,2-dicarboxylatoethyl)-AMP(4-) + phosphate in the intracellular. IMP:L-aspartate ligase (GDP-forming) (EC 6.3.4.4), encoded by HAPS_2160 or MetaCyc_GH24_2160_MONOMER.
- AMP + fumarate(2-) <-> N(6)-(1,2-dicarboxylatoethyl)-AMP(4-) in the intracellular. N6-(1,2-dicarboxyethyl)AMP AMP-lyase (fumarate-forming) (EC 4.3.2.2), encoded by HAPS_0754 or MetaCyc_GH24_754_MONOMER.
- H(+) + GMP(3-) + ATP <-> GDP(2-) + ADP in the intracellular. ATP:GMP phosphotransferase (EC 2.7.4.8), encoded by HAPS_2015 or MetaCyc_GH24_2015_MONOMER.
- H(+) + guanosine 3',5'-bis(diphosphate) + H2O <-> diphosphate(3-) + GDP(2-) in the intracellular. guanosine-3',5'-bis(diphosphate) 3'-diphosphohydrolase (EC 3.1.7.2), encoded by HAPS_1033 or MetaCyc_GH24_732_MONOMER.
- A 3'-phosphopolynucleotide + phosphate <-> GDP(2-) + A 3'-phosphopolynucleotide in the intracellular. polyribonucleotide:phosphate guanylyltransferase (EC 2.7.7.8), encoded by HAPS_0476.
- A 3'-phosphopolynucleotide + phosphate <-> A 3'-phosphopolynucleotide + ADP in the intracellular. polyribonucleotide:phosphate adenylyltransferase (EC 2.7.7.8), encoded by HAPS_0476.
- ATP + A 3'-phosphopolynucleotide <-> diphosphate(3-) + A 3'-phosphopolynucleotide in the intracellular. ATP:polynucleotide adenylyltransferase (EC 2.7.7.19, 2.7.7.48, 2.7.7.6), encoded by HAPS_1035 or HAPS_1429 or HAPS_1592 or HAPS_1594.
- A 3'-phosphopolynucleotide + GTP <-> diphosphate(3-) + A 3'-phosphopolynucleotide in the intracellular. GTP:RNA guanylyltransferase (DNA-directed) (EC 2.7.7.48, 2.7.7.6), encoded by HAPS_1035 or HAPS_1429 or HAPS_1592 or HAPS_1594.
- ATP <-> diphosphate(3-) + 3',5'-cyclic AMP(1-) in the intracellular. ATP diphosphate-lyase (cyclizing; 3',5'-cyclic-AMP-forming) (EC 4.6.1.1), encoded by HAPS_0993 or MetaCyc_GH24_993_MONOMER.
- H2O + 3',5'-cyclic AMP(1-) <-> H(+) + AMP in the intracellular. adenosine 3',5'-phosphate 5'-nucleotidohydrolase (EC 3.1.4.17, 3.1.4.53), encoded by MetaCyc_GH24_2116_MONOMER.
- diphosphate(3-) + DNA <-> dATP + DNA in the intracellular. Deoxyadenosine 5'-triphosphate:DNA deoxynucleotidyltransferase (DNA-directed) (EC 2.7.7.7), encoded by HAPS_0020 or HAPS_0180 or HAPS_0831 or HAPS_0950 or HAPS_1414 or HAPS_1502 or HAPS_1694 or HAPS_1741 or HAPS_2031.
- thioredoxin + ATP <-> thioredoxin disulfide + H2O + dATP in the intracellular. 2'-Deoxyadenosine 5'-triphosphate:oxydized-thioredoxin 2'-oxidoreductase (EC 1.17.4.2), encoded by HAPS_1167.
- ATP + dADP <-> dATP + ADP in the intracellular. ATP:dADP phosphotransferase (EC 2.7.4.6), encoded by HAPS_0150 or HAPS_2182 or MetaCyc_GH24_150_MONOMER.
- pyruvate + dATP <-> H(+) + dADP + phosphoenolpyruvate in the intracellular. dATP:pyruvate 2-O-phosphotransferase (EC 2.7.1.40), encoded by HAPS_2182 or HAPS_0150.
- thioredoxin + ADP <-> thioredoxin disulfide + H2O + dADP in the intracellular. 2'-Deoxyadenosine 5'-diphosphate:oxidized-thioredoxin 2'-oxidoreductase (EC 1.17.4.1), encoded by HAPS_1341 or HAPS_1342.
- dADP + ADP <-> ATP + dAMP in the intracellular. ATP:dAMP phosphotransferase (EC 2.7.4.11, 2.7.4.3), encoded by HAPS_2279.
- H2O + dAMP <-> 2'-deoxyadenosine + phosphate in the intracellular. 2'-Deoxyadenosine 5'-monophosphate phosphohydrolase (EC 3.1.3.5), encoded by HAPS_0478 or HAPS_1749.
- adenine + 2-deoxy-alpha-D-ribose 1-phosphate(2-) <-> 2'-deoxyadenosine + phosphate in the intracellular. Deoxyadenosine:orthophosphate ribosyltransferase (EC 2.4.2.1, 2.4.2.4), encoded by HAPS_1222 or MetaCyc_GH24_1222_MONOMER.
- H(+) + dAMP + ADP <-> ATP + 2'-deoxyadenosine in the intracellular. ATP:deoxyadenosine 5'-phosphotransferase (EC 2.7.1.74, 2.7.1.76), encoded by HAPS_0478 or HAPS_1749.
- thioredoxin + GTP <-> thioredoxin disulfide + H2O + dGTP(3-) in the intracellular. 2'-Deoxyguanosine 5'-triphosphate:oxydized-thioredoxin 2'-oxidoreductase (EC 1.17.4.2), encoded by HAPS_1167.
- H(+) + ATP + dGDP <-> dGTP(3-) + ADP in the intracellular. ATP:dGDP phosphotransferase (EC 2.7.4.6), encoded by HAPS_0150 or HAPS_2182 or MetaCyc_GH24_150_MONOMER.
- diphosphate(3-) + DNA <-> dGTP(3-) + DNA in the intracellular. Deoxyguanosine 5'-triphosphate:DNA deoxynucleotidyltransferase (DNA-directed) (EC 2.7.7.7), encoded by HAPS_0020 or HAPS_0180 or HAPS_0831 or HAPS_0950 or HAPS_1414 or HAPS_1502 or HAPS_1694 or HAPS_1741 or HAPS_2031.
- pyruvate + dGTP(3-) <-> H(+) + dGDP + phosphoenolpyruvate in the intracellular. dGTP:pyruvate 2-O-phosphotransferase (EC 2.7.1.40), encoded by HAPS_2182 or HAPS_0150.
- adenine + 5-phosphoribosyl diphosphate <-> diphosphate(3-) + AMP in the intracellular. AMP:diphosphate phospho-D-ribosyltransferase (EC 2.4.2.7, 2.4.2.8), encoded by HAPS_0019 or MetaCyc_GH24_19_MONOMER.
- hypoxanthine + 5-phosphoribosyl diphosphate <-> diphosphate(3-) + IMP(2-) in the intracellular. IMP:diphosphate phospho-D-ribosyltransferase (EC 2.4.2.8), encoded by HAPS_0362 or MetaCyc_GH24_362_MONOMER or MetaCyc_GH24_1466_MONOMER.
- H(+) + NADH(2-) + 5'-xanthylate(2-) <-> IMP(2-) + H2O + NAD(+) in the intracellular. IMP:NAD+ oxidoreductase (EC 1.1.1.205), encoded by HAPS_0294 or MetaCyc_GH24_294_MONOMER.
- H2O + ITP(3-) <-> H(+) + diphosphate(3-) + IMP(2-) in the intracellular. Inosine 5'-triphosphate pyrophosphohydrolase (EC 3.6.1.-, 3.6.1.19, 3.6.1.8), encoded by HAPS_0342 or HAPS_2228.
- IMP(2-) + H2O <-> 5-formamido-1-(5-phospho-D-ribosyl)imidazole-4-carboxamide(2-) in the intracellular. IMP 1,2-hydrolase (decyclizing) (EC 2.1.2.3, 3.5.4.10), encoded by HAPS_0034 or MetaCyc_GH24_34_MONOMER.
- 10-formyltetrahydrofolate(2-) + 5-amino-1-(5-phospho-D-ribosyl)imidazole-4-carboxamide(2-) <-> 5-formamido-1-(5-phospho-D-ribosyl)imidazole-4-carboxamide(2-) + (6S)-5,6,7,8-tetrahydrofolate in the intracellular. 10-Formyltetrahydrofolate:5'-phosphoribosyl-5-amino-4-imidazolecarboxamide formyltransferase (EC 2.1.2.3), encoded by HAPS_0034 or HAPS_1108 or MetaCyc_GH24_34_MONOMER.
- ATP + 5-amino-1-(5-phospho-D-ribosyl)imidazole-4-carboxamide(2-) + formate <-> 5-formamido-1-(5-phospho-D-ribosyl)imidazole-4-carboxamide(2-) + ADP + phosphate in the intracellular. 5-formaminoimidazole-4-carboxamide-1-beta-D-ribofuranosyl 5'-monophosphate synthetase (EC 6.3.4.-), encoded by HAPS_0034.
- H(+) + N(2)-formyl-N(1)-(5-phospho-D-ribosyl)glycinamide(2-) + (6S)-5,6,7,8-tetrahydrofolate <-> 10-formyltetrahydrofolate(2-) + N(1)-(5-phospho-D-ribosyl)glycinamide(1-) in the intracellular. 10-Formyltetrahydrofolate:5'-phosphoribosylglycinamide formyltransferase (EC 2.1.2.2), encoded by HAPS_1108 or HAPS_0034 or MetaCyc_GH24_1108_MONOMER.
- H(+) + N(1)-(5-phospho-D-ribosyl)glycinamide(1-) + ADP + phosphate <-> glycine + ATP + 5-phosphonato-D-ribosylaminium(1-) in the intracellular. 5-Phospho-D-ribosylamine:glycine ligase (ADP-forming) (EC 6.3.4.13), encoded by HAPS_1379 or MetaCyc_GH24_1379_MONOMER.
- hypoxanthine + D-ribose 5-phosphate <-> IMP(2-) + H2O in the intracellular. 5'-Inosinate phosphoribohydrolase (EC 3.2.2.12), encoded by HAPS_0362.
- 9H-xanthine + 5-phosphoribosyl diphosphate <-> diphosphate(3-) + 5'-xanthylate(2-) in the intracellular. XMP:pyrophosphate phosphoribosyltransferase (EC 2.4.2.22, 2.4.2.8), encoded by HAPS_0362 or HAPS_1466 or MetaCyc_GH24_1466_MONOMER.
- guanine + 5-phosphoribosyl diphosphate <-> diphosphate(3-) + GMP(3-) in the intracellular. GMP:diphosphate 5-phospho-alpha-D-ribosyltransferase (EC 2.4.2.22, 2.4.2.7, 2.4.2.8), encoded by HAPS_0362 or HAPS_1466 or HAPS_0019 or MetaCyc_GH24_362_MONOMER or MetaCyc_GH24_1466_MONOMER.
- guanosine + phosphate <-> GMP(3-) + H2O in the intracellular. Guanosine 5'-monophosphate phosphohydrolase (EC 3.1.3.1, 3.1.3.2, 3.1.3.25, 3.1.3.31, 3.1.3.5, 3.1.3.6, 3.6.1.11), encoded by HAPS_0478 or HAPS_1749 or MetaCyc_GH24_478_MONOMER.
- H2O + GTP <-> H(+) + diphosphate(3-) + GMP(3-) in the intracellular. GTP diphosphohydrolase (diphosphate-forming) (EC 3.5.4.25, 3.6.1.19, 3.6.1.55, 3.6.1.8, 3.6.1.9), encoded by HAPS_0342 or HAPS_2228.
- H(+) + diphosphate(3-) + 5'-xanthylate(2-) <-> XTP(3-) + H2O in the intracellular. XTP pyrophosphohydrolase (EC 3.6.1.-, 3.6.1.19), encoded by HAPS_2228.
- H2O + ATP <-> H(+) + diphosphate(3-) + AMP in the intracellular. ATP diphosphohydrolase (diphosphate-forming) (EC 3.6.1.8, 6.5.1.1, 6.5.1.3), encoded by HAPS_0342.
- dITP + H2O <-> H(+) + diphosphate(3-) + dIMP in the intracellular. 2'-Deoxyinosine-5'-triphosphate pyrophosphohydrolase (EC 3.6.1.-, 3.6.1.19), encoded by HAPS_2228.
- diphosphate(3-) + 3',5'-cyclic GMP(1-) <-> GTP in the intracellular. GTP diphosphate-lyase (cyclizing; 3',5'-cyclic-GMP-forming) (EC 4.6.1.1, 4.6.1.2), encoded by HAPS_0993.
- 5-phosphoribosyl diphosphate + 5-amino-4-imidazolecarboxyamide <-> diphosphate(3-) + 5-amino-1-(5-phospho-D-ribosyl)imidazole-4-carboxamide(2-) in the intracellular. 1-(5'-Phosphoribosyl)-5-amino-4-imidazolecarboxamide:pyrophosphate phosphoribosyltransferase (EC 2.4.2.7), encoded by HAPS_0019.
- (2S)-2-[5-amino-1-(5-O-phosphonato-beta-D-ribosyl)imidazole-4-carboxamido]succinate <-> 5-amino-1-(5-phospho-D-ribosyl)imidazole-4-carboxamide(2-) + fumarate(2-) in the intracellular. 1-(5'-Phosphoribosyl)-5-amino-4-(N-succinocarboxamide)-imidazole AMP-lyase (EC 4.3.2.2), encoded by HAPS_0754 or MetaCyc_GH24_754_MONOMER.
- H(+) + ATP + sulfate <-> diphosphate(3-) + adenosine 5'-phosphosulfate in the intracellular. ATP:sulfate adenylyltransferase (EC 2.7.7.4), no gene assigned.
- H(+) + 3'-phosphoadenosine-5'-phosphosulfate + ADP <-> adenosine 5'-phosphosulfate + ATP in the intracellular. ATP:adenylylsulfate 3'-phosphotransferase (EC 2.7.1.25), encoded by HAPS_0839.
- H2O + 5'-xanthylate(2-) <-> xanthosine + phosphate in the intracellular. Xanthosine 5'-phosphate phosphohydrolase (EC 3.1.3.5), encoded by HAPS_0478 or HAPS_1749 or MetaCyc_GH24_478_MONOMER.
- 9H-xanthine + alpha-D-ribose 1-phosphate(2-) <-> xanthosine + phosphate in the intracellular. Xanthosine:orthophosphate ribosyltransferase (EC 2.4.2.-, 2.4.2.1), encoded by HAPS_1222 or MetaCyc_GH24_1222_MONOMER.
- H(+) + GTP + ADP <-> ATP + GDP(2-) in the intracellular. ATP:GDP phosphotransferase (EC 2.7.4.6, 2.7.4.8), encoded by HAPS_0150 or HAPS_2182 or MetaCyc_GH24_150_MONOMER.
- H(+) + H2O + GTP <-> H(+) + GDP(2-) + phosphate in the intracellular. GTP phosphohydrolase (EC 3.6.1.15, 3.6.1.3, 3.6.1.5, 3.6.5.-, 3.6.5.1, 3.6.5.2, 3.6.5.3, 3.6.5.4, 3.6.5.5, 3.6.5.6, 3.6.5.n1), encoded by MetaCyc_GH24_2066_MONOMER or MetaCyc_GH24_1508_MONOMER or MetaCyc_GH24_1977_MONOMER.
- hypoxanthine + alpha-D-ribose 1-phosphate(2-) <-> inosine + phosphate in the intracellular. inosine:phosphate alpha-D-ribosyltransferase (EC 2.4.2.1, 2.4.2.15, 2.4.2.44), encoded by HAPS_1222.
- H(+) + AMP + 5-phosphoribosyl diphosphate <-> ATP + D-ribose 5-phosphate in the intracellular. ATP:D-ribose-5-phosphate diphosphotransferase (EC 2.7.6.1), encoded by HAPS_2039 or MetaCyc_GH24_2039_MONOMER.
- H2O + ADP-D-ribose <-> 2 H(+) + AMP + D-ribose 5-phosphate in the intracellular. ADP-ribose ribophosphohydrolase (EC 3.6.1.-, 3.6.1.13, 3.6.1.21, 3.6.1.53), encoded by HAPS_1407 or HAPS_0152 or MetaCyc_GH24_152_MONOMER or MetaCyc_GH24_1407_MONOMER.
- H(+) + (2S)-2-[5-amino-1-(5-O-phosphonato-beta-D-ribosyl)imidazole-4-carboxamido]succinate + ADP + phosphate <-> ATP + L-aspartate(1-) + 5-amino-1-(5-phosphonato-D-ribosyl)imidazole-4-carboxylate in the intracellular. 1-(5-Phosphoribosyl)-5-amino-4-carboxyimidazole:L-aspartate ligase (ADP-forming) (EC 6.3.2.6), encoded by HAPS_1463 or MetaCyc_GH24_1463_MONOMER.
- 5-amino-1-(5-phosphonato-D-ribosyl)imidazole-4-carboxylate <-> 5-carboxylatoamino-1-(5-O-phosphonato-D-ribosyl)imidazole(3-) in the intracellular. 5-carboxyamino-1-(5-phospho-D-ribosyl)imidazole carboxymutase (EC 5.4.99.18), encoded by HAPS_0494 or MetaCyc_GH24_494_MONOMER.
- ATP + ADP <-> ATP + ADP in the intracellular. ATP:ADP phosphatransferase (EC 2.4.2.12, 2.7.4.6, 3.6.4.10), encoded by HAPS_0150 or HAPS_2182.
- AMP + ATP <-> 2 ADP in the intracellular. ATP:AMP phosphotransferase (EC 2.7.4.3), encoded by HAPS_2279 or MetaCyc_GH24_2279_MONOMER.
- H(+) + ATP + IDP <-> ITP(3-) + ADP in the intracellular. ATP:IDP phosphotransferase (EC 2.7.4.6), encoded by HAPS_0150.
- 2 H(+) + guanosine 3',5'-bis(diphosphate) + phosphate <-> H(+) + guanosine 3'-diphosphate 5'-triphosphate + H2O in the intracellular. guanosine 3'-diphosphate 5'-triphosphate 5'-phosphohydrolase (EC 3.6.1.11, 3.6.1.40), encoded by HAPS_0356 or MetaCyc_GH24_356_MONOMER.
- H(+) + AMP + guanosine 3'-diphosphate 5'-triphosphate <-> ATP + GTP in the intracellular. ATP:GTP 3'-diphosphotransferase (EC 2.7.6.5), encoded by HAPS_0732 or MetaCyc_GH24_732_MONOMER.
- 2 H(+) + 2 ADP <-> P(1),P(4)-bis(5'-adenosyl) tetraphosphate(4-) + H2O in the intracellular. P1,P4-bis(5'-adenosyl)-tetraphosphate nucleotidebisphosphohydrolase (EC 3.6.1.41), encoded by HAPS_0643 or MetaCyc_GH24_643_MONOMER or MetaCyc_GH24_1973_MONOMER.
- H2O + ATP <-> H(+) + ADP + phosphate in the intracellular. ATP phosphohydrolase (EC 3.6.3.6), encoded by HAPS_0342 or MetaCyc_GH24_312_MONOMER or MetaCyc_GH24_451_MONOMER or MetaCyc_GH24_2202_MONOMER.
- dIDP + ATP <-> dITP + ADP in the intracellular. ATP:dIDP phosphotransferase (EC 2.7.4.6), encoded by HAPS_0150.
- H(+) + AMP + ADP <-> adenosine + ATP in the intracellular. ATP:adenosine 5'-phosphotransferase (EC 2.7.1.20, 2.7.1.74), encoded by HAPS_0478 or HAPS_1749.
- adenosine + phosphate <-> AMP + H2O in the intracellular. Adenosine 5'-monophosphate phosphohydrolase (EC 3.1.3.1, 3.1.3.2, 3.1.3.31, 3.1.3.5, 3.1.3.6, 3.6.1.11, 3.6.1.5, 3.6.1.9), encoded by HAPS_0478 or HAPS_1749 or MetaCyc_GH24_478_MONOMER.
- adenosine + phosphate <-> adenine + alpha-D-ribose 1-phosphate(2-) in the intracellular. Adenosine:phosphate alpha-D-ribosyltransferase (EC 2.4.2.1, 2.4.2.28), encoded by HAPS_1222 or MetaCyc_GH24_1222_MONOMER.
- H2O + adenosine <-> adenine + beta-D-ribose in the intracellular. Adenosine ribohydrolase (EC 3.2.2.1, 3.2.2.7, 3.2.2.8), encoded by HAPS_1222.
- guanine + alpha-D-ribose 1-phosphate(2-) <-> guanosine + phosphate in the intracellular. guanosine:phosphate alpha-D-ribosyltransferase (EC 2.4.2.1, 2.4.2.15), encoded by HAPS_1222.

Genes: HAPS_2182, HAPS_0150, MetaCyc_GH24_1640_MONOMER, MetaCyc_GH24_1853_MONOMER, MetaCyc_GH24_2182_MONOMER, HAPS_2039, MetaCyc_GH24_2039_MONOMER, HAPS_1341, HAPS_1342, MetaCyc_GH24_1341_MONOMER, MetaCyc_GH24_1342_MONOMER, HAPS_0697, MetaCyc_GH24_697_MONOMER, MetaCyc_GH24_1906_MONOMER, HAPS_1379, MetaCyc_GH24_1379_MONOMER, HAPS_1108, HAPS_0034, MetaCyc_GH24_1108_MONOMER, HAPS_0920, MetaCyc_GH24_920_MONOMER, MetaCyc_GH24_34_MONOMER, HAPS_0754, MetaCyc_GH24_754_MONOMER, HAPS_1463, MetaCyc_GH24_1463_MONOMER, HAPS_0476, HAPS_0993, MetaCyc_GH24_993_MONOMER, HAPS_1035, HAPS_1429, HAPS_1592, HAPS_1594, HAPS_1167, HAPS_0020, HAPS_0180, HAPS_0831, HAPS_0950, HAPS_1414, HAPS_1502, HAPS_1694, HAPS_1741, HAPS_2031, MetaCyc_GH24_150_MONOMER, HAPS_2279, MetaCyc_GH24_2279_MONOMER, HAPS_2160, MetaCyc_GH24_2160_MONOMER, HAPS_0478, HAPS_1749, MetaCyc_GH24_478_MONOMER, HAPS_0019, MetaCyc_GH24_19_MONOMER, HAPS_1222, MetaCyc_GH24_1222_MONOMER, HAPS_0294, MetaCyc_GH24_294_MONOMER, HAPS_0297, MetaCyc_GH24_297_MONOMER, HAPS_0362, MetaCyc_GH24_362_MONOMER, MetaCyc_GH24_1466_MONOMER, HAPS_1466, HAPS_2015, MetaCyc_GH24_2015_MONOMER, HAPS_1033, MetaCyc_GH24_732_MONOMER, HAPS_0356, MetaCyc_GH24_356_MONOMER, HAPS_0732, HAPS_0643, MetaCyc_GH24_643_MONOMER, MetaCyc_GH24_1973_MONOMER, HAPS_1978, MetaCyc_GH24_528_MONOMER, MetaCyc_GH24_1978_MONOMER, HAPS_0342, HAPS_2228, HAPS_0934, MetaCyc_GH24_312_MONOMER, MetaCyc_GH24_451_MONOMER, MetaCyc_GH24_2202_MONOMER, HAPS_1407, HAPS_0152, MetaCyc_GH24_152_MONOMER, MetaCyc_GH24_1407_MONOMER, HAPS_0496, MetaCyc_GH24_496_MONOMER, HAPS_0494, MetaCyc_GH24_494_MONOMER, HAPS_0839, MetaCyc_GH24_2116_MONOMER, MetaCyc_GH24_2066_MONOMER, MetaCyc_GH24_1508_MONOMER, MetaCyc_GH24_1977_MONOMER